553207.3 (emmamglass/ProbioticsAndWomensHealth): Biotin metabolism
Organism: Corynebacterium matruchotii ATCC 14266
3 reactions and 2 genes.
The model file names no subsystems; reactions are grouped by the subsystem or pathway that their identifiers have in BiGG, VMH, KEGG or MetaCyc, so a group may be only a fragment of its pathway.
The model names genes by KEGG entries, such as cmv:CMUST_03645. These are probably homologs, not this organism's own genes.

- BIOT + ATP → Biotinyl-5-AMP + PPi in the cytosol. Biotin:CoA ligase (AMP-forming) (EC 6.2.1.11, 6.3.4.10, 6.3.4.11), encoded by cmv:CMUST_03645.
- Apo-[carboxylase] + Biotinyl-5-AMP ⇌ Holo-[carboxylase] + AMP + 2 H+ in the cytosol. Biotinyl-5'-AMP:apo-[carboxylase] ligase (AMP-forming) (EC 6.3.4.10, 6.3.4.11, 6.3.4.15), encoded by cmv:CMUST_03645.
- 7-8-Diaminononanoate + ATP + CO2 → Dethiobiotin + ADP + Phosphate + 3 H+ in the cytosol. 7,8-Diaminononanoate:carbon-dioxide cyclo-ligase (EC 6.3.3.3), encoded by sgl:SG1466.